One subsystem of Klebsiella_pneumoniae_MGH_78578_SEED_model (yw595/SEED), a genome-scale metabolic model of Klebsiella pneumoniae subsp. pneumoniae MGH 78578: 15 reactions and 19 genes.

1. (S)-malate:NAD+ oxidoreductase, EC 1.1.1.299, 1.1.1.37
   NAD + L-Malate <-> NADH + Oxaloacetate + H+  (cytosol)
   Genes: (peg.2101) or (peg.3688)

2. Citrate oxaloacetate-lyase ((pro-3S)-CH2COO- -> acetyl-CoA), EC 2.3.3.3
   H2O + Acetyl-CoA + Oxaloacetate -> CoA + H+ + Citrate  (cytosol)
   Genes: (peg.492) or (peg.743)

3. citrate hydro-lyase, EC 4.2.1.3
   Citrate <-> Isocitrate  (cytosol)
   Genes: peg.126 and peg.1296

4. Isocitrate:NADP+ oxidoreductase (decarboxylating), EC 1.1.1.42
   NADP + Isocitrate <-> NADPH + H+ + Oxalosuccinate  (cytosol)
   Genes: peg.1162

5. Oxalosuccinate:NADP+ oxidoreductase (decarboxylating), EC 1.1.1.42
   H+ + Oxalosuccinate -> CO2 + 2-Oxoglutarate  (cytosol)
   Genes: peg.1162

6. 2-Oxoglutarate:Thiamin diphosphate 2-oxidoreductase(decarboxylating, EC 1.2.4.2
   2-Oxoglutarate + TPP + H+ -> CO2 + 3-Carboxy-1-hydroxypropyl-ThPP  (cytosol)
   Genes: peg.748

7. 3-Carboxy-1-hydroxypropyl-ThPP:lipoamde, EC 1.2.4.2
   Lipoamide + 3-Carboxy-1-hydroxypropyl-ThPP <-> TPP + S-Succinyldihydrolipoamide  (cytosol)
   Genes: peg.748

8. succinyl-CoA:enzyme N6-(dihydrolipoyl)lysine S-succinyltransferase, EC 2.3.1.61
   Succinyl-CoA + Dihydrolipoamide <-> CoA + S-Succinyldihydrolipoamide  (cytosol)
   Genes: peg.749

9. isocitrate hydro-lyase, EC 4.2.1.3
   Isocitrate <-> H2O + cis-Aconitate  (cytosol)
   Genes: (peg.126) or (peg.126 and peg.1296)

10. citrate hydro-lyase, EC 4.2.1.3
   Citrate <-> H2O + cis-Aconitate  (cytosol)
   Genes: (peg.126) or (peg.126 and peg.1296)

11. Citrate oxaloacetate-lyase ((pro-3S)-CH2COO- -->acetate), EC 4.1.3.6
   Citrate <-> Acetate + Oxaloacetate  (cytosol)
   Genes: (peg.34 and peg.35) or (peg.36)

12. (S)-Malate:(acceptor) oxidoreductase, EC 1.1.99.16
   FAD + L-Malate <-> Oxaloacetate + FADH2  (cytosol)
   Genes: (peg.1561) or (peg.2634)

13. (S)-Malate hydro-lyase, EC 4.2.1.2
   L-Malate <-> H2O + Fumarate  (cytosol)
   Genes: peg.1520 and peg.1521

14. Succinate:CoA ligase (ADP-forming), EC 6.2.1.5
   ATP + CoA + Succinate <-> ADP + Phosphate + Succinyl-CoA  (cytosol)
   Genes: peg.750 and peg.751

15. Dihydrolipoamide:NAD+ oxidoreductase, EC 1.8.1.4
   NAD + Dihydrolipoamide <-> NADH + H+ + Lipoamide  (cytosol)
   Genes: peg.122

Subsystem: TCA Cycle